One subsystem of Pseudomonas_E_yamanorum_MAG_02_testmultiplegenomes (TheMEMOLab/SalmonMicrobialGenomeAtlas_SMGA), a genome-scale metabolic model of an organism or community that the file does not name: 163 reactions.
The model file names no subsystems; reactions are grouped by the subsystem or pathway that their identifiers have in BiGG, VMH, KEGG or MetaCyc, so a group may be only a fragment of its pathway.

1. DM_atp_c_
   H2O + ATP -> H+ + ADP + Phosphate  (cytosol)

Boundary reactions, extracellular space, both ways: 4-Aminobutanoate; 4-Hydroxybenzoate; Malonate; propanedioate; L-Cysteate; Acetoacetate; N-Acetyl-D-glucosamine; Adenine; Adenosine; Adenosylcobalamin; 2-Oxoglutarate; D-Alanine; L-Alanine; D-Alanyl-D-alanine; alaasp; alagln; alaglu; L-alanylglycine; L alaninylhistidine; L alaninylleucine; L alaninylthreonine; Allantoin; S-Adenosyl-L-methionine; L-Arabinose; Arbutin; L-Arginine; L-Asparagine; Arsenite; L-Aspartate; Biotin; Butyrate (n-C4:0); Butanesulfonate; Calcium; Cob(I)alamin; Cadmium; Cys Gly; Choline; Chorismate; Citrate; Chloride; CO2; Coenzyme A; Co2+; L-Carnitine; Cytosine; Copper; Cyanate; L-Cysteine; Cytidine; Deoxyadenosine; Deoxycytidine; Deoxyguanosine; Deoxyinosine; Deoxyuridine; Ethanolamine; Ethanesulfonate; Fe2+; Iron (Fe3+); Folate; D-Fructose; L-Fucose; Fumarate; D-Galactonate; Galactitol; D-Galacturonate; D-Glucosamine; D-Glucose; D-Glucarate; D-Glucuronate; L-Glutamine; L-Glutamate; Glycine; glyasn; glyasp; Glycine betaine; Glycerol; Glycerol 3-phosphate; glycys; L glycinylglutamine; L glycinylglutamate; Glycylleucine; L Glycinylmethionine; Glycylphenylalanine; Glycylproline; glytyr; Guanosine; H+; Hydrogen; H2O; Hexadecanoate (n-C16:0); Hexanesulfonate; Mercury charged 2; L-Histidine; L-Isoleucine; Inosine; Isethionic acid; Potassium; L-Leucine; L-Lysine; D-Malate; L-Malate; Maltose; Maltohexaose; Maltotriose; D-Mannose; Methanol; D-Methionine; L-Methionine; metala; L-methionine-R-sulfoxide; L-Methionine Sulfoxide; Magnesium; Manganese; D-Mannitol; MOPS; Methanesulfonate; Sodium; Nicotinate; Nickel; NMN; Nitrite; Nitrate; O2; Octadecanoate (n-C18:0); Ornithine; Pb; L-Phenylalanine; Protoheme; Phosphate; pnto_R; Diphosphate; ppn; L-Proline; Putrescine; Pyridoxal; Ubiquinone-8; Riboflavin; Salicin; D-Sorbitol; D-Serine; L-Serine; Sulfate; Spermidine; Succinate; Sucrose; Sulfoacetate; Taurine; Thiamin; L-Threonine; Thymidine; Trehalose.

Boundary reactions, extracellular space, both ways: L-Tryptophan; Thiosulfate; Tetradecanoate (n-C14:0); L-Tyrosine; Uracil; Urea; Uridine; L-Valine; Xanthine; D-Xylose; Zinc.

Boundary reactions, cytosol, both ways: Biomass: total.

Subsystem: Exchange/demand reaction